Tyrosine metabolism in Streptococcus pneumoniae MNZ41
Subsystem of AGORA2 Streptococcus pneumoniae MNZ41, a genome-scale metabolic model of Streptococcus pneumoniae MNZ41, version 2.01. It holds 3 reactions and 4 genes.

1. prephenate dehydrogenase (PPND), EC 1.3.1.12
   NAD+ + Prephenate => 3-(4-hydroxyphenyl)pyruvate + CO2 + NADH  (cytosol)
   Genes: 1315310.3.245_15.peg

2. Tyrosine Transaminase (TYRTA), EC 2.6.1.1, 2.6.1.5, 2.6.1.57, 2.6.1.9
   2-Oxoglutarate + L-tyrosine <=> 3-(4-hydroxyphenyl)pyruvate + L-glutamate  (cytosol)
   Genes: 1315310.3.1182_21.peg or 1315310.3.69_18.peg

3. PrephenateNADP+ oxidoreductase(decarboxylating) (PPND2), EC 1.3.1.13
   NADP+ + Prephenate => 3-(4-hydroxyphenyl)pyruvate + CO2 + NADPH  (cytosol)
   Genes: SP6UMMC_RS0101265